# Nicotinate and nicotinamide metabolism - Acetobacter pasteurianus 386B
KEGG pathway apk00760
Organism: Acetobacter pasteurianus 386B (Prokaryotes > Bacteria > Alphaproteobacteria > Acetobacter)
Derived from the reference map by orthology, which does not show that the pathway is active here.
Class: Metabolism > Metabolism of cofactors and vitamins

[Nicotinate degradation, nicotinate => fumarate (module M00622, complete in this genome)]
Step 1: Nicotinate => 6-Hydroxynicotinate. Nicotinate + H2O + 2 Ferricytochrome <=> 6-Hydroxynicotinate + 2 Ferrocytochrome + 2 H+ (R09473, EC 1.17.2.1). Catalysed by nicotinate dehydrogenase subunit A: iorA (APA386B_1212); nicotinate dehydrogenase subunit B: APA386B_1211.
Step 2: 6-Hydroxynicotinate => 2,5-Dihydroxypyridine. 6-Hydroxynicotinate + NADH + Oxygen + H+ <=> 2,5-Dihydroxypyridine + NAD+ + CO2 + H2O (R08764, EC 1.14.13.114). Catalysed by 6-hydroxynicotinate 3-monooxygenase: nahG (APA386B_1213).
Step 3: 2,5-Dihydroxypyridine => N-Formylmaleamic acid. 2,5-Dihydroxypyridine + Oxygen <=> N-Formylmaleamic acid (R09125, EC 1.13.11.9). Catalysed by 2,5-dihydroxypyridine 5,6-dioxygenase: APA386B_1210.
Step 4: N-Formylmaleamic acid => Maleamate. N-Formylmaleamic acid + H2O <=> Maleamate + Formate (R09126, EC 3.5.1.106). Catalysed by N-formylmaleamate deformylase: APA386B_1208.
Step 5: Maleamate => Maleic acid. Maleic acid + Ammonia <=> Maleamate + H2O (R03540, EC 3.5.1.107). Catalysed by maleamate amidohydrolase: APA386B_1209.
Step 6: Maleic acid <=> Fumarate (R01087, EC 5.2.1.1). Catalysed by maleate isomerase: maiA (APA386B_1207).

[NAD biosynthesis, aspartate => quinolinate => NAD (module M00115, partly present)]
Step 1: L-Aspartate => Iminoaspartate. Reaction R00481 or R07410 or R07407. No gene is listed for this step.
Step 2: Iminoaspartate => Quinolinate. Quinolinate + 2 H2O + Orthophosphate <=> Iminoaspartate + Glycerone phosphate (R04292, EC 2.5.1.72). Catalysed by quinolinate synthase: nadA (APA386B_916).
Step 3: Quinolinate => Nicotinate D-ribonucleotide. Nicotinate D-ribonucleotide + Diphosphate + CO2 <=> Quinolinate + 5-Phospho-alpha-D-ribose 1-diphosphate (R03348, EC 2.4.2.19). Catalysed by nicotinate-nucleotide pyrophosphorylase (carboxylating): nadC (APA386B_915).
Step 4: Nicotinate D-ribonucleotide <=> Deamino-NAD+. Reaction R03005. No gene is listed for this step.
Step 5: Deamino-NAD+ => NAD+. ATP + Deamino-NAD+ + L-Glutamine + H2O <=> AMP + Diphosphate + NAD+ + L-Glutamate (R00257, EC 6.3.5.1). Catalysed by NAD+ synthase (glutamine-hydrolysing): nadE (APA386B_1457).

[Further reactions]
- Succinate semialdehyde => Succinate. Succinate semialdehyde + NAD+ + H2O <=> Succinate + NADH + H+ (R00713, EC 1.2.1.16). Catalysed by succinate-semialdehyde dehydrogenase / glutarate-semialdehyde dehydrogenase: APA386B_151, attK (APA386B_921), gabD (APA386B_1506), APA386B_1099.
- Succinate semialdehyde => Succinate. Succinate semialdehyde + NADP+ + H2O <=> Succinate + NADPH + H+ (R00714, EC 1.2.1.16, 1.2.1.79). Catalysed by succinate-semialdehyde dehydrogenase / glutarate-semialdehyde dehydrogenase: APA386B_151, attK, gabD, APA386B_1099.
- Nicotinate D-ribonucleotide <=> Nicotinate. Nicotinate D-ribonucleotide + Diphosphate + ADP + Orthophosphate <=> Nicotinate + 5-Phospho-alpha-D-ribose 1-diphosphate + ATP + H2O + H+ (R01724, EC 6.3.4.21). Catalysed by nicotinate phosphoribosyltransferase: APA386B_822.
- Deamino-NAD+ => Nicotinate D-ribonucleotide. Deamino-NAD+ + H2O <=> AMP + Nicotinate D-ribonucleotide (R03004, EC 3.6.1.9). Catalysed by nucleoside triphosphate diphosphatase: mazG (APA386B_1817).
- Nicotinamide => Nicotinate. Nicotinamide + H2O <=> Nicotinate + Ammonia (R01268, EC 3.5.1.19). Catalysed by nicotinamidase/pyrazinamidase: pncA (APA386B_825).
- NAD+ => Nicotinamide D-ribonucleotide. NAD+ + H2O <=> AMP + Nicotinamide D-ribonucleotide (R00103, EC 3.6.1.9). Catalysed by nucleoside triphosphate diphosphatase: mazG.
- NAD+ => NADP+. ATP + NAD+ <=> ADP + NADP+ (R00104, EC 2.7.1.23). Catalysed by NAD+ kinase: ppnK (APA386B_882).
- NAD+ <=> NADP+. NADPH + NAD+ + H+ <=> NADP+ + NADH + H+ (R13176, EC 7.1.1.1). Catalysed by proton-translocating NAD(P)+ transhydrogenase subunit alpha: ptnA (APA386B_1509), pntA (APA386B_1510); proton-translocating NAD(P)+ transhydrogenase subunit beta: pntB (APA386B_1508).
- Nicotinamide D-ribonucleotide => Nicotinate D-ribonucleotide. Nicotinamide D-ribonucleotide + H2O <=> Nicotinate D-ribonucleotide + Ammonia (R02322, EC 3.5.1.42). Catalysed by nicotinamide-nucleotide amidase: ygaD (APA386B_2731).

[Modules complete in this genome]
- Nicotinate degradation, nicotinate => fumarate (M00622)
